# Metabolic pathways - Salmonella enterica subsp. enterica serovar Newport SL254 (part 7 of 10)
KEGG pathway see01100
Organism: Salmonella enterica subsp. enterica serovar Newport SL254 (Prokaryotes > Bacteria > Enterobacteria > Salmonella)
Projected from a reference pathway through KEGG orthologs, so not all of it need apply to this organism.

Further reactions:
  Pectin <=> Pectate. Pectin + n H2O <=> n Methanol + Pectate (R02362, EC 3.1.1.11). Catalysed by pectinesterase: SNSL254_A0850.
  L-Ornithine <=> D-Ornithine (R00672, EC 5.1.1.10, 5.1.1.12). Catalysed by ornithine racemase: SNSL254_A2546; amino-acid racemase: SNSL254_A3246.
  L-Arogenate <=> L-Phenylalanine. L-Arogenate <=> L-Phenylalanine + H2O + CO2 (R00691, EC 4.2.1.51). Catalysed by chorismate mutase / prephenate dehydratase: SNSL254_A2880.
  N-Acetyl-D-glucosamine <=> N-Acetyl-D-glucosamine 6-phosphate. ATP + N-Acetyl-D-glucosamine <=> ADP + N-Acetyl-D-glucosamine 6-phosphate (R01201, EC 2.7.1.59). Catalysed by N-acetylglucosamine kinase: nagK (SNSL254_A1320).
  L-Ornithine <=> Putrescine. L-Ornithine <=> Putrescine + CO2 (R00670, EC 4.1.1.17). Catalysed by ornithine decarboxylase: SNSL254_A0761, speC (SNSL254_A3363).
  UDP-alpha-D-galactose <=> UDP-alpha-D-galactofuranose (R00505, EC 5.4.99.9). Catalysed by UDP-galactopyranose mutase: glf (SNSL254_A0779).
  Hexadecanoic acid <=> Palmitoyl-CoA. ATP + Hexadecanoic acid + CoA <=> AMP + Palmitoyl-CoA + Diphosphate (R01280, EC 6.2.1.3). Catalysed by long-chain-fatty-acid---CoA ligase: SNSL254_A1958.
  Ubiquinone + NADH + H+ => Ubiquinol + NAD+. Ubiquinone + NADH + H+ + 4 H+ <=> Ubiquinol + NAD+ + 4 H+ (R11945, EC 7.1.1.2). Catalysed by NADH-quinone oxidoreductase subunit A: nuoA (SNSL254_A2512); NADH-quinone oxidoreductase subunit B: nuoB (SNSL254_A2511); NADH-quinone oxidoreductase subunit E: nuoE (SNSL254_A2509); NADH-quinone oxidoreductase subunit F: nuoF (SNSL254_A2508); NADH-quinone oxidoreductase subunit G: nuoG (SNSL254_A2507); NADH-quinone oxidoreductase subunit H: nuoH (SNSL254_A2506); NADH-quinone oxidoreductase subunit I: nuoI (SNSL254_A2505); NADH-quinone oxidoreductase subunit J: nuoJ (SNSL254_A2504); NADH-quinone oxidoreductase subunit K: nuoK (SNSL254_A2503); NADH-quinone oxidoreductase subunit L: nuoL (SNSL254_A2502); NADH-quinone oxidoreductase subunit M: nuoM (SNSL254_A2501); NADH-quinone oxidoreductase subunit N: nuoN (SNSL254_A2500); NADH-quinone oxidoreductase subunit C/D: nuoC (SNSL254_A2510).
  D-Ribose 5-phosphate <=> 5-Phospho-alpha-D-ribose 1-diphosphate. ATP + D-Ribose 5-phosphate <=> AMP + 5-Phospho-alpha-D-ribose 1-diphosphate (R01049, EC 2.7.6.1). Catalysed by ribose-phosphate pyrophosphokinase: prs (SNSL254_A1913).
  2-Oxoadipate <=> Glutaryl-CoA. 2-Oxoadipate + CoA + NAD+ <=> Glutaryl-CoA + CO2 + NADH + H+ (R01933, EC 1.2.1.-). Catalysed by dihydrolipoyl dehydrogenase: lpdA; 2-oxoglutarate dehydrogenase E2 component (dihydrolipoamide succinyltransferase): sucB.
  Malonyl-[acyl-carrier protein] + Hexadecanoyl-[acp] <=> 3-Oxostearoyl-[acp]. Hexadecanoyl-[acp] + Malonyl-[acyl-carrier protein] <=> 3-Oxostearoyl-[acp] + Acyl-carrier protein + CO2 (R07762, EC 2.3.1.179, 2.3.1.41). Catalysed by 3-oxoacyl-[acyl-carrier-protein] synthase I: SNSL254_A2567; 3-oxoacyl-[acyl-carrier-protein] synthase II: fabF.
  3-Oxostearoyl-[acp] <=> (3R)-3-Hydroxyoctadecanoyl-[acyl-carrier protein]. 3-Oxostearoyl-[acp] + NADPH + H+ <=> (3R)-3-Hydroxyoctadecanoyl-[acyl-carrier protein] + NADP+ (R07763, EC 1.1.1.100). Catalysed by 3-oxoacyl-[acyl-carrier protein] reductase: fabG.
  (3R)-3-Hydroxyoctadecanoyl-[acyl-carrier protein] <=> (2E)-Octadecenoyl-[acp]. (3R)-3-Hydroxyoctadecanoyl-[acyl-carrier protein] <=> (2E)-Octadecenoyl-[acp] + H2O (R07764, EC 2.3.1.-, 4.2.1.-). Catalysed by 3-hydroxyacyl-[acyl-carrier-protein] dehydratase: fabZ.
  (2E)-Octadecenoyl-[acp] <=> Octadecanoyl-[acyl-carrier protein]. (2E)-Octadecenoyl-[acp] + NADH + H+ <=> Octadecanoyl-[acyl-carrier protein] + NAD+ (R07765, EC 1.3.1.9). Catalysed by enoyl-[acyl-carrier protein] reductase I: fabI.
  Retinol <=> Retinal. Retinol + NAD+ <=> Retinal + NADH + H+ (R02124, EC 1.1.1.1). Catalysed by S-(hydroxymethyl)glutathione dehydrogenase / alcohol dehydrogenase: SNSL254_A1741; alcohol dehydrogenase, propanol-preferring: SNSL254_A1681.
  CoA <=> Acyl-carrier protein. CoA + Apo-[acyl-carrier protein] <=> Adenosine 3',5'-bisphosphate + Acyl-carrier protein (R01625, EC 2.7.8.7, 2.7.8.-). Catalysed by holo-[acyl-carrier protein] synthase: acpS (SNSL254_A2780); enterobactin synthetase component D / holo-[acyl-carrier protein] synthase: SNSL254_A0637; 4'-phosphopantetheinyl transferase: SNSL254_A3852.
  Acyl-carrier protein <=> Pantetheine 4'-phosphate. Acyl-carrier protein + H2O <=> Pantetheine 4'-phosphate + Apo-[acyl-carrier protein] (R01623, EC 3.1.4.14). Catalysed by acyl carrier protein phosphodiesterase: acpH (SNSL254_A0448).
  Pantetheine 4'-phosphate <=> Dephospho-CoA. Dephospho-CoA + H2O <=> Pantetheine 4'-phosphate + AMP (R03036, EC 3.6.1.9). Catalysed by nucleoside triphosphate diphosphatase: SNSL254_A3170.
  Acetoacetyl-CoA <=> Acetoacetate. Acetoacetyl-CoA + Acetate <=> Acetoacetate + Acetyl-CoA (R01359, EC 2.8.3.8). Catalysed by acetate CoA-transferase: SNSL254_A1469.
  (S)-3-Hydroxybutanoyl-CoA <=> (R)-3-Hydroxybutanoyl-CoA (R03276, EC 5.1.2.3). Catalysed by 3-hydroxyacyl-CoA dehydrogenase / enoyl-CoA hydratase / 3-hydroxybutyryl-CoA epimerase: fadJ; 3-hydroxyacyl-CoA dehydrogenase / enoyl-CoA hydratase / 3-hydroxybutyryl-CoA epimerase / enoyl-CoA isomerase: fadB.
  3-Oxopropanoate <=> beta-Alanine. beta-Alanine + 2-Oxoglutarate <=> 3-Oxopropanoate + L-Glutamate (R00908, EC 2.6.1.19). Catalysed by 4-aminobutyrate aminotransferase / (S)-3-amino-2-methylpropionate transaminase / 5-aminovalerate transaminase: gabT.
  Propanoyl-CoA <=> Propanoyl phosphate. Propanoyl-CoA + Orthophosphate <=> Propanoyl phosphate + CoA (R00921, EC 2.3.1.222, 2.3.1.8). Catalysed by phosphate acetyltransferase: pta; phosphate propanoyltransferase: SNSL254_A2224.
  Propanoyl-CoA <=> 2-Methylacetoacetyl-CoA. Propanoyl-CoA + Acetyl-CoA <=> CoA + 2-Methylacetoacetyl-CoA (R00927, EC 2.3.1.16). Catalysed by acetyl-CoA acyltransferase: fadI, fadA.
  2,5-Dichloro-4-oxohex-2-enedioate <=> 2,5-Dichloro-carboxymethylenebut-2-en-4-olide. 2,5-Dichloro-carboxymethylenebut-2-en-4-olide + H2O <=> 2,5-Dichloro-4-oxohex-2-enedioate (R06835, EC 3.1.1.45). Catalysed by carboxymethylenebutenolidase: SNSL254_A4247.
  Fumarate <=> L-Aspartate. L-Aspartate <=> Fumarate + Ammonia (R00490, EC 4.3.1.1). Catalysed by aspartate ammonia-lyase: aspA (SNSL254_A4687).
  L-Glutamate <=> L-Glutamine. L-Glutamine + H2O <=> L-Glutamate + Ammonia (R00256, EC 3.5.1.2, 6.3.5.5). Catalysed by glutaminase: SNSL254_A1638; carbamoyl-phosphate synthase large subunit: carB; carbamoyl-phosphate synthase small subunit: carA.
  2-Oxoglutaramate <=> 2-Oxoglutarate. 2-Oxoglutaramate + H2O <=> 2-Oxoglutarate + Ammonia (R00269, EC 3.5.1.3). Catalysed by omega-amidase: SNSL254_A0347.
  L-Glutamate <=> D-Glutamate (R00260, EC 5.1.1.3). Catalysed by glutamate racemase: murI (SNSL254_A4463).
  2-Oxoglutarate <=> L-Glutamate. 2 L-Glutamate + NADP+ <=> L-Glutamine + 2-Oxoglutarate + NADPH + H+ (R00114, EC 1.4.1.13). Catalysed by glutamate synthase (NADPH) small chain: gltD.
  L-Glutamate <=> (S)-1-Pyrroline-5-carboxylate. (S)-1-Pyrroline-5-carboxylate + NAD+ + 2 H2O <=> L-Glutamate + NADH + H+ (R00707, EC 1.2.1.88). Catalysed by RHH-type transcriptional regulator, proline utilization regulon repressor / proline dehydrogenase / delta 1-pyrroline-5-carboxylate dehydrogenase: SNSL254_A1218.
  2-Oxoglutarate <=> L-Glutamate. L-Glutamate + NAD+ + H2O <=> 2-Oxoglutarate + Ammonia + NADH + H+ (R00243, EC 1.4.1.3). Catalysed by glutamate dehydrogenase (NAD(P)+): SNSL254_A1932.
  Glyoxylate <=> 2-Hydroxy-3-oxopropanoate. 2 Glyoxylate <=> 2-Hydroxy-3-oxopropanoate + CO2 (R00013, EC 4.1.1.47). Catalysed by tartronate-semialdehyde synthase: gcl (SNSL254_A0571).
  2-Hydroxy-3-oxopropanoate <=> 2-Dehydro-3-deoxy-D-glucarate. 2-Hydroxy-3-oxopropanoate + Pyruvate <=> 2-Dehydro-3-deoxy-D-glucarate (R03277, EC 4.1.2.20). Catalysed by 2-dehydro-3-deoxyglucarate aldolase: garL (SNSL254_A3511).
  Glyoxylate <=> Glycolate. Glycolate + NADP+ <=> Glyoxylate + NADPH + H+ (R00465, EC 1.1.1.79). Catalysed by glyoxylate/hydroxypyruvate/2-ketogluconate reductase: SNSL254_A3925; glyoxylate/hydroxypyruvate reductase: SNSL254_A1230.
  (4R)-4-Hydroxy-2-oxoglutarate <=> L-erythro-4-Hydroxyglutamate. L-erythro-4-Hydroxyglutamate + 2-Oxoglutarate <=> (4R)-4-Hydroxy-2-oxoglutarate + L-Glutamate (R05052, EC 2.6.1.1). Catalysed by aspartate aminotransferase: aspC.
  L-erythro-4-Hydroxyglutamate <=> L-1-Pyrroline-3-hydroxy-5-carboxylate. L-1-Pyrroline-3-hydroxy-5-carboxylate + NAD+ + 2 H2O <=> L-erythro-4-Hydroxyglutamate + NADH + H+ (R04444, EC 1.2.1.88). Catalysed by RHH-type transcriptional regulator, proline utilization regulon repressor / proline dehydrogenase / delta 1-pyrroline-5-carboxylate dehydrogenase: SNSL254_A1218.
  L-erythro-4-Hydroxyglutamate <=> L-1-Pyrroline-3-hydroxy-5-carboxylate. L-1-Pyrroline-3-hydroxy-5-carboxylate + NADP+ + 2 H2O <=> L-erythro-4-Hydroxyglutamate + NADPH + H+ (R04445, EC 1.2.1.88). Catalysed by RHH-type transcriptional regulator, proline utilization regulon repressor / proline dehydrogenase / delta 1-pyrroline-5-carboxylate dehydrogenase: SNSL254_A1218.
  L-erythro-4-Hydroxyglutamate <=> L-4-Hydroxyglutamate semialdehyde. L-erythro-4-Hydroxyglutamate + NADH + H+ <=> L-4-Hydroxyglutamate semialdehyde + NAD+ + H2O (R05051, EC 1.2.1.88). Catalysed by RHH-type transcriptional regulator, proline utilization regulon repressor / proline dehydrogenase / delta 1-pyrroline-5-carboxylate dehydrogenase: SNSL254_A1218.
  Pyridoxine <=> Pyridoxine phosphate. ATP + Pyridoxine <=> ADP + Pyridoxine phosphate (R01909, EC 2.7.1.35). Catalysed by pyridoxine kinase: SNSL254_A1560, SNSL254_A2629.
  Hydroxypyruvate <=> 2-Hydroxy-3-oxopropanoate (R01394, EC 5.3.1.22). Catalysed by hydroxypyruvate isomerase: hyi (SNSL254_A0572).
  Glycine <=> L-2-Amino-3-oxobutanoic acid. Acetyl-CoA + Glycine <=> CoA + L-2-Amino-3-oxobutanoic acid (R00371, EC 2.3.1.29). Catalysed by glycine C-acetyltransferase: kbl (SNSL254_A3989).
  Glycine <=> L-Threonine. L-Threonine <=> Glycine + Acetaldehyde (R00751, EC 4.1.2.48). Catalysed by threonine aldolase: ltaE (SNSL254_A0969).
  L-Threonine <=> L-2-Amino-3-oxobutanoic acid. L-Threonine + NAD+ <=> L-2-Amino-3-oxobutanoic acid + NADH + H+ (R01465, EC 1.1.1.103). Catalysed by threonine 3-dehydrogenase: tdh (SNSL254_A3988).
  Ammonia <=> Hydroxylamine. Ammonia + NAD+ + H2O <=> Hydroxylamine + NADH + H+ (R00143, EC 1.7.99.1). Catalysed by hydroxylamine reductase: hcp (SNSL254_A0972).
  Ammonia <=> Carbamoyl phosphate. ATP + Ammonia + HCO3- <=> ADP + Carbamoyl phosphate + H2O (R00150, EC 2.7.2.2). Catalysed by carbamate kinase: arcC (SNSL254_A0585), arcC (SNSL254_A4813).
  Carbamoyl phosphate + Oxamate <=> Oxalureate. Carbamoyl phosphate + Oxamate <=> Orthophosphate + Oxalureate (R02937, EC 2.1.3.5). Catalysed by oxamate carbamoyltransferase subunit AllF: SNSL254_A0582.
  L-Aspartate <=> D-Aspartate (R00491, EC 5.1.1.13). Catalysed by aspartate racemase: SNSL254_A4865.
  Pyruvate <=> (S)-Lactate. (S)-Lactate + 2 Ferricytochrome c <=> Pyruvate + 2 Ferrocytochrome c + 2 H+ (R00196, EC 1.1.2.3). Catalysed by L-lactate dehydrogenase (cytochrome): SNSL254_A3973.
  Acetate <=> Acetyl adenylate. ATP + Acetate <=> Diphosphate + Acetyl adenylate (R00316, EC 6.2.1.1). Catalysed by acetyl-CoA synthetase: acsA.
  Acetyl adenylate <=> Acetyl-CoA. Acetyl adenylate + CoA <=> AMP + Acetyl-CoA (R00236, EC 6.2.1.1). Catalysed by acetyl-CoA synthetase: acsA.
  Acetaldehyde <=> Acetate. Acetaldehyde + NADP+ + H2O <=> Acetate + NADPH + H+ (R00711, EC 1.2.1.-). Catalysed by aldehyde dehydrogenase: aldB (SNSL254_A3958).
  Acetaldehyde <=> Phosphonoacetaldehyde. Phosphonoacetaldehyde + H2O <=> Acetaldehyde + Orthophosphate (R00747, EC 3.11.1.1). Catalysed by phosphonoacetaldehyde hydrolase: phnX (SNSL254_A0479).
  Acetyl phosphate <=> Acetate. Acetyl phosphate + H2O <=> Acetate + Orthophosphate (R00317, EC 3.6.1.7). Catalysed by acylphosphatase: SNSL254_A1124.
  Pyruvate <=> Acetyl-CoA. Acetyl-CoA + Formate <=> CoA + Pyruvate (R00212, EC 2.3.1.54). Catalysed by formate C-acetyltransferase: pflB2 (SNSL254_A1006), pflB (SNSL254_A3503).
  Pyruvate <=> (R)-Lactate. (R)-Lactate + NAD+ <=> Pyruvate + NADH + H+ (R00704, EC 1.1.1.28). Catalysed by D-lactate dehydrogenase (quinone): SNSL254_A2356; D-lactate dehydrogenase: SNSL254_A1764.
  Pyruvate <=> L-Cysteine. L-Cysteine + H2O <=> Hydrogen sulfide + Pyruvate + Ammonia (R00782, EC 4.4.1.13). Catalysed by cysteine-S-conjugate beta-lyase: metC; cysteine-S-conjugate beta-lyase: SNSL254_A1671.
  L-Cystine <=> Thiocysteine. L-Cystine + H2O <=> Pyruvate + Ammonia + Thiocysteine (R02408, EC 4.4.1.13). Catalysed by cysteine-S-conjugate beta-lyase: metC; cysteine-S-conjugate beta-lyase: SNSL254_A1671.
  L-Cysteate <=> 3-Sulfopyruvate. L-Cysteate + 2-Oxoglutarate <=> 3-Sulfopyruvate + L-Glutamate (R02433, EC 2.6.1.1). Catalysed by aspartate aminotransferase: aspC.
  D-Alanine <=> D-Alanyl-D-alanine. ATP + 2 D-Alanine <=> ADP + Orthophosphate + D-Alanyl-D-alanine (R01150, EC 6.3.2.4). Catalysed by D-alanine-D-alanine ligase: SNSL254_A0422.
  Pyruvate <=> Mercaptopyruvate. Mercaptopyruvate + Thioredoxin <=> Hydrogen sulfide + Pyruvate + Thioredoxin disulfide (R03105, EC 2.8.1.2). Catalysed by thiosulfate/3-mercaptopyruvate sulfurtransferase: SNSL254_A2728.
  L-Cysteine <=> D-Cysteine (R00903, EC 5.1.1.10). Catalysed by amino-acid racemase: SNSL254_A3246.
  D-Cysteine <=> Pyruvate. D-Cysteine + H2O <=> Hydrogen sulfide + Ammonia + Pyruvate (R01874, EC 4.4.1.15). Catalysed by D-cysteine desulfhydrase: SNSL254_A2115.
  Pyruvate <=> Acetate. Pyruvate + Ubiquinone + H2O <=> Acetate + Ubiquinol + CO2 (R03145, EC 1.2.5.1). Catalysed by pyruvate dehydrogenase (quinone): poxB (SNSL254_A0970).
  3-Sulfinylpyruvate <=> 3-Sulfino-L-alanine. 3-Sulfino-L-alanine + 2-Oxoglutarate <=> 3-Sulfinylpyruvate + L-Glutamate (R02619, EC 2.6.1.1). Catalysed by aspartate aminotransferase: aspC.
  L-Cysteine + [Enzyme]-cysteine <=> [Enzyme]-S-sulfanylcysteine. [Enzyme]-cysteine + L-Cysteine <=> [Enzyme]-S-sulfanylcysteine + L-Alanine (R07460, EC 2.8.1.7). Catalysed by cysteine desulfurase: iscS (SNSL254_A2742).
  Pyruvate <=> (R)-Lactate. (R)-Lactate + Quinone <=> Pyruvate + Hydroquinone (R11591, EC 1.1.5.12). Catalysed by D-lactate dehydrogenase (quinone): SNSL254_A2356.
  Mercaptopyruvate <=> L-Cysteine. L-Cysteine + 2-Oxoglutarate <=> Mercaptopyruvate + Glutamate (R00896, EC 2.6.1.1). Catalysed by aspartate aminotransferase: aspC.
  Methylglyoxal <=> Hydroxyacetone. Methylglyoxal + NADPH + H+ <=> Hydroxyacetone + NADP+ (R02528, EC 1.1.1.-). Catalysed by NADP-dependent alcohol dehydrogenase: SNSL254_A3419.
  Phosphoenolpyruvate <=> Pyruvate. Nucleoside triphosphate + Pyruvate <=> NDP + Phosphoenolpyruvate (R02320, EC 2.7.1.40). Catalysed by pyruvate kinase: pykF, pykA.
  Oxaloacetate <=> L-Aspartate. L-Aspartate + H2O + Oxygen <=> Oxaloacetate + Ammonia + Hydrogen peroxide (R00357, EC 1.4.3.16). Catalysed by L-aspartate oxidase: nadB.
  Oxaloacetate <=> Pyruvate. Oxaloacetate + 2 Sodium cation <=> Pyruvate + CO2 + 2 Sodium cation (R12212, EC 7.2.4.2). Catalysed by oxaloacetate decarboxylase (Na+ extruding) subunit alpha: oadA (SNSL254_A0060), oadA (SNSL254_A0831), oadA (SNSL254_A3615); oxaloacetate decarboxylase (Na+ extruding) subunit gamma: SNSL254_A0061, SNSL254_A0830, SNSL254_A3616; carboxybiotin decarboxylase: SNSL254_A0059, SNSL254_A0832, SNSL254_A3614.
  L-Threonine <=> L-Threonine O-3-phosphate. L-Threonine + ATP <=> L-Threonine O-3-phosphate + ADP (R06531, EC 2.7.1.177). Catalysed by L-threonine kinase: SNSL254_A2235.
  L-Threonine O-3-phosphate <=> D-1-Aminopropan-2-ol O-phosphate. L-Threonine O-3-phosphate <=> D-1-Aminopropan-2-ol O-phosphate + CO2 (R06530, EC 4.1.1.81). Catalysed by threonine-phosphate decarboxylase: SNSL254_A0701.
  2-Oxoglutarate <=> Succinyl-CoA. 2-Oxoglutarate + CoA + NAD+ <=> Succinyl-CoA + CO2 + NADH + H+ (R08549, EC 1.2.1.105). Catalysed by 2-oxoglutarate dehydrogenase E1 component: sucA; dihydrolipoyl dehydrogenase: lpdA; 2-oxoglutarate dehydrogenase E2 component (dihydrolipoamide succinyltransferase): sucB.
  D-Glutamate <=> D-Glutamine. D-Glutamine + H2O <=> D-Glutamate + Ammonia (R01579, EC 3.5.1.2). Catalysed by glutaminase: SNSL254_A1638.
  L-Glutamine <=> D-Glutamine (R00579, EC 5.1.1.10). Catalysed by amino-acid racemase: SNSL254_A3246.
  (3S)-Citramalyl-CoA <=> Itaconyl-CoA. (3S)-Citramalyl-CoA <=> Itaconyl-CoA + H2O (R02491, EC 4.2.1.56). Catalysed by itaconyl-CoA hydratase: SNSL254_A3368.
  Succinate semialdehyde <=> 2,4-Dihydroxyhept-2-enedioate. Succinate semialdehyde + Pyruvate <=> 2,4-Dihydroxyhept-2-enedioate (R01647, EC 4.1.2.52). Catalysed by 4-hydroxy-2-oxoheptanedioate aldolase: hpaI (SNSL254_A1201).
  4-Hydroxybutanoic acid <=> Succinate semialdehyde. 4-Hydroxybutanoic acid + NAD+ <=> Succinate semialdehyde + NADH + H+ (R01644, EC 1.1.1.61). Catalysed by 4-hydroxybutyrate dehydrogenase / sulfolactaldehyde 3-reductase: SNSL254_A4300.
  2-Methylpropanoyl-CoA <=> 2-Methylprop-2-enoyl-CoA. 2-Methylpropanoyl-CoA + Acceptor <=> 2-Methylprop-2-enoyl-CoA + Reduced acceptor (R02661, EC 1.3.8.7). Catalysed by acyl-CoA dehydrogenase: SNSL254_A0928.
  2-Methylprop-2-enoyl-CoA <=> (S)-3-Hydroxyisobutyryl-CoA. 2-Methylprop-2-enoyl-CoA + H2O <=> (S)-3-Hydroxyisobutyryl-CoA (R04224, EC 4.2.1.17). Catalysed by 3-hydroxyacyl-CoA dehydrogenase / enoyl-CoA hydratase / 3-hydroxybutyryl-CoA epimerase: fadJ; 3-hydroxyacyl-CoA dehydrogenase / enoyl-CoA hydratase / 3-hydroxybutyryl-CoA epimerase / enoyl-CoA isomerase: fadB.
  (S)-Methylmalonate semialdehyde <=> L-3-Aminoisobutanoate. L-3-Aminoisobutanoate + 2-Oxoglutarate <=> (S)-Methylmalonate semialdehyde + L-Glutamate (R04188, EC 2.6.1.22). Catalysed by 4-aminobutyrate aminotransferase / (S)-3-amino-2-methylpropionate transaminase / 5-aminovalerate transaminase: gabT.
  (9Z,12Z,15Z)-Octadecatrienoic acid <=> Phosphatidylcholine. Phosphatidylcholine + H2O <=> 1-Acyl-sn-glycero-3-phosphocholine + (9Z,12Z,15Z)-Octadecatrienoic acid (R07859, EC 3.1.1.4). Catalysed by phospholipase A1/A2: SNSL254_A4237.
  (9Z,12Z,15Z)-Octadecatrienoic acid <=> Phosphatidylcholine. Phosphatidylcholine + H2O <=> 2-Acyl-sn-glycero-3-phosphocholine + (9Z,12Z,15Z)-Octadecatrienoic acid (R07860, EC 3.1.1.32). Catalysed by phospholipase A1/A2: SNSL254_A4237.
  D-Phenylalanine <=> Phenylpyruvate. D-Phenylalanine + H2O + Quinone <=> Phenylpyruvate + Ammonia + Hydroquinone (R01374, EC 1.4.5.1). Catalysed by D-amino-acid dehydrogenase: SNSL254_A1941.
  Phenylacetic acid <=> Phenylacetaldehyde. Phenylacetaldehyde + NAD+ + H2O <=> Phenylacetic acid + NADH + H+ (R02536, EC 1.2.1.39). Catalysed by phenylacetaldehyde dehydrogenase: SNSL254_A3379.
  2,5-Dihydroxybenzoate <=> Maleylpyruvate. 2,5-Dihydroxybenzoate + Oxygen <=> Maleylpyruvate (R02656, EC 1.13.11.4). Catalysed by gentisate 1,2-dioxygenase: gtdA (SNSL254_A2368).
  3-Fumarylpyruvate <=> Fumarate + Pyruvate. 3-Fumarylpyruvate + H2O <=> Fumarate + Pyruvate (R01085, EC 3.7.1.20). Catalysed by fumarylpyruvate hydrolase: SNSL254_A2367.
  L-Phenylalanine <=> N-Acetyl-L-phenylalanine. Acetyl-CoA + L-Phenylalanine <=> CoA + N-Acetyl-L-phenylalanine (R00693, EC 2.3.1.53). Catalysed by L-phenylalanine/L-methionine N-acetyltransferase: SNSL254_A3814.
  L-Phenylalanine <=> 2-Phenylacetamide. L-Phenylalanine + Oxygen <=> 2-Phenylacetamide + CO2 (R00698, EC 1.11.1.21). Catalysed by catalase-peroxidase: katG (SNSL254_A4438).
  4-Hydroxyphenylacetaldehyde <=> 4-Hydroxyphenylacetate. 4-Hydroxyphenylacetaldehyde + NAD+ + H2O <=> 4-Hydroxyphenylacetate + NADH + H+ (R02695, EC 1.2.1.39). Catalysed by phenylacetaldehyde dehydrogenase: SNSL254_A3379.
  4-Hydroxyphenylacetate <=> 3,4-Dihydroxyphenylacetate. 4-Hydroxyphenylacetate + Oxygen + NADH + H+ <=> 3,4-Dihydroxyphenylacetate + NAD+ + H2O (R02698, EC 1.14.14.9). Catalysed by 4-hydroxyphenylacetate 3-monooxygenase: hpaB (SNSL254_A1194); flavin reductase (NADH): hpaC.
  Mandelonitrile <=> Prunasin. Prunasin + H2O <=> Mandelonitrile + D-Glucose (R02558, EC 3.2.1.21). Catalysed by beta-glucosidase: SNSL254_A2355.
  Prunasin <=> Amygdalin. Prunasin + D-Glucose <=> Amygdalin + H2O (R02985, EC 3.2.1.21). Catalysed by beta-glucosidase: SNSL254_A2355.
  Quercetin <=> Isoquercitrin. Isoquercitrin + H2O <=> Quercetin + beta-D-Glucose (R13065, EC 3.2.1.21). Catalysed by beta-glucosidase: SNSL254_A2355.
  4-Coumaryl alcohol <=> p-Hydroxyphenyl lignin (R04007, EC 1.11.1.21). Catalysed by catalase-peroxidase: katG.
  Coniferyl alcohol <=> Guaiacyl lignin (R02596, EC 1.11.1.21). Catalysed by catalase-peroxidase: katG.
  Sinapyl alcohol <=> Syringyl lignin (R03919, EC 1.11.1.21). Catalysed by catalase-peroxidase: katG.
  Itaconate <=> Itaconyl-CoA. ATP + Itaconate + CoA <=> ADP + Orthophosphate + Itaconyl-CoA (R02404, EC 6.2.1.5). Catalysed by succinyl-CoA synthetase alpha subunit: SNSL254_A0798; succinyl-CoA synthetase beta subunit: sucC.
  Glycerone phosphate <=> Methylglyoxal. Glycerone phosphate <=> Methylglyoxal + Orthophosphate (R01016, EC 4.2.3.3). Catalysed by methylglyoxal synthase: mgsA (SNSL254_A1117).
  D-Ribulose 5-phosphate <=> D-Ribulose. ATP + D-Ribulose <=> ADP + D-Ribulose 5-phosphate (R01526, EC 2.7.1.16). Catalysed by L-ribulokinase: araB (SNSL254_A0110).
  GTP <=> GMP. GTP + H2O <=> GMP + Diphosphate (R00426, EC 3.6.1.9). Catalysed by nucleoside triphosphate diphosphatase: SNSL254_A3170.
  GTP <=> Guanosine 3'-diphosphate 5'-triphosphate. ATP + GTP <=> AMP + Guanosine 3'-diphosphate 5'-triphosphate (R00429, EC 2.7.6.5). Catalysed by GTP pyrophosphokinase: relA (SNSL254_A3178); GTP diphosphokinase / guanosine-3',5'-bis(diphosphate) 3'-diphosphatase: SNSL254_A4022.
  Guanosine 3'-diphosphate 5'-triphosphate <=> Guanosine 3',5'-bis(diphosphate). Guanosine 3'-diphosphate 5'-triphosphate + H2O <=> Guanosine 3',5'-bis(diphosphate) + Orthophosphate (R03409, EC 3.6.1.11, 3.6.1.40). Catalysed by exopolyphosphatase / guanosine-5'-triphosphate,3'-diphosphate pyrophosphatase: SNSL254_A2698, gppA (SNSL254_A4194).
  Guanosine 3',5'-bis(diphosphate) <=> GDP. Guanosine 3',5'-bis(diphosphate) + H2O <=> GDP + Diphosphate (R00336, EC 3.1.7.2). Catalysed by GTP diphosphokinase / guanosine-3',5'-bis(diphosphate) 3'-diphosphatase: SNSL254_A4022.
  GDP <=> GTP. GTP + Pyruvate <=> GDP + Phosphoenolpyruvate (R00430, EC 2.7.1.40). Catalysed by pyruvate kinase: pykF, pykA.
  GTP <=> 3',5'-Cyclic GMP. GTP <=> 3',5'-Cyclic GMP + Diphosphate (R00434, EC 4.6.1.1). Catalysed by adenylate cyclase, class 1: cyaA (SNSL254_A4221).
  GMP <=> Guanosine. ATP + Guanosine <=> ADP + GMP (R01228, EC 2.7.1.73). Catalysed by inosine kinase: gsk (SNSL254_A0543).
  Guanine <=> GMP. GMP + Diphosphate <=> Guanine + 5-Phospho-alpha-D-ribose 1-diphosphate (R01229, EC 2.4.2.22, 2.4.2.8). Catalysed by hypoxanthine phosphoribosyltransferase: hpt (SNSL254_A0186); xanthine phosphoribosyltransferase: gpt (SNSL254_A0356).
  Xanthine <=> Xanthosine 5'-phosphate. Xanthosine 5'-phosphate + Diphosphate <=> Xanthine + 5-Phospho-alpha-D-ribose 1-diphosphate (R02142, EC 2.4.2.22, 2.4.2.8). Catalysed by hypoxanthine phosphoribosyltransferase: hpt; xanthine phosphoribosyltransferase: gpt.
  Xanthosine 5'-phosphate <=> Xanthosine. Xanthosine 5'-phosphate + H2O <=> Xanthosine + Orthophosphate (R02719, EC 3.1.3.5). Catalysed by 5'-nucleotidase: SNSL254_A0740; 5'/3'-nucleotidase: surE; 5'-nucleotidase / UDP-sugar diphosphatase: SNSL254_A0547.
  Xanthosine <=> Xanthine. Xanthosine + Orthophosphate <=> Xanthine + alpha-D-Ribose 1-phosphate (R02297, EC 2.4.2.1). Catalysed by purine-nucleoside phosphorylase: xapA; purine-nucleoside phosphorylase: deoD; purine/pyrimidine-nucleoside phosphorylase: SNSL254_A0434.
  dGTP <=> dGMP. dGTP + H2O <=> dGMP + Diphosphate (R01855, EC 3.6.1.-). Catalysed by XTP/dITP diphosphohydrolase: rdgB (SNSL254_A3350).
  dGTP <=> Deoxyguanosine. dGTP + H2O <=> Deoxyguanosine + Triphosphate (R01856, EC 3.1.5.1). Catalysed by dGTPase: dgt (SNSL254_A0229).
  Deoxyguanosine <=> dGMP. dGMP + H2O <=> Deoxyguanosine + Orthophosphate (R01968, EC 3.1.3.5, 3.1.3.89). Catalysed by 5'-nucleotidase: SNSL254_A0740; 5'/3'-nucleotidase: surE; 5'-deoxynucleotidase: SNSL254_A2517; 5'-nucleotidase / UDP-sugar diphosphatase: SNSL254_A0547.
  Deoxyguanosine <=> Guanine. Deoxyguanosine + Orthophosphate <=> Guanine + 2-Deoxy-D-ribose 1-phosphate (R01969, EC 2.4.2.1). Catalysed by purine-nucleoside phosphorylase: xapA; purine-nucleoside phosphorylase: deoD.
  GTP <=> dGTP. GTP + Formate <=> dGTP + CO2 + H2O (R11633, EC 1.1.98.6). Catalysed by ribonucleoside-triphosphate reductase (formate): nrdD (SNSL254_A4798).
  Dihydrofolate <=> Folate. Dihydrofolate + NAD+ <=> Folate + NADH + H+ (R02235, EC 1.5.1.3). Catalysed by dihydrofolate reductase: folA.
  Folate <=> Tetrahydrofolate. Tetrahydrofolate + 2 NAD+ <=> Folate + 2 NADH + 2 H+ (R00937, EC 1.5.1.3). Catalysed by dihydrofolate reductase: folA.
  Tetrahydrofolate <=> 10-Formyltetrahydrofolate. 10-Formyltetrahydrofolate + H2O <=> Formate + Tetrahydrofolate (R00944, EC 3.5.1.10). Catalysed by formyltetrahydrofolate deformylase: purU (SNSL254_A1883).
  Folinic acid <=> 5,10-Methenyltetrahydrofolate. ATP + Folinic acid + H+ <=> ADP + Orthophosphate + 5,10-Methenyltetrahydrofolate (R02301, EC 6.3.3.2). Catalysed by 5-formyltetrahydrofolate cyclo-ligase: SNSL254_A3298.
  Tetrahydrofolate <=> 10-Formyltetrahydrofolate. L-Methionyl-tRNA + 10-Formyltetrahydrofolate <=> Tetrahydrofolate + N-Formylmethionyl-tRNA (R03940, EC 2.1.2.9). Catalysed by methionyl-tRNA formyltransferase: fmt (SNSL254_A3676).
  Tetrahydrofolate <=> 5,10-Methenyltetrahydrofolate. 5'-Phosphoribosylglycinamide + 5,10-Methenyltetrahydrofolate + H2O <=> 5'-Phosphoribosyl-N-formylglycinamide + Tetrahydrofolate (R04326, EC 2.1.2.2). Catalysed by phosphoribosylglycinamide formyltransferase 1: purN.
  Folate <=> Tetrahydrofolate. Tetrahydrofolate + 2 NADP+ <=> Folate + 2 NADPH + 2 H+ (R00940, EC 1.5.1.3). Catalysed by dihydrofolate reductase: folA.
  Dihydrofolate <=> Folate. Dihydrofolate + NADP+ <=> Folate + NADPH + H+ (R02236, EC 1.5.1.3). Catalysed by dihydrofolate reductase: folA.
  Hydrogen sulfide <=> Thiosulfate. Thiosulfate + Menaquinol <=> Sulfite + Hydrogen sulfide + Menaquinone (R10149, EC 1.8.5.5). Catalysed by thiosulfate reductase / polysulfide reductase chain A: SNSL254_A2242; thiosulfate reductase electron transport protein: SNSL254_A2241; thiosulfate reductase cytochrome b subunit: SNSL254_A2240.
  Thiosulfate <=> Sulfite. Thiosulfate + Cyanide ion <=> Sulfite + Thiocyanate (R01931, EC 2.8.1.1). Catalysed by thiosulfate/3-mercaptopyruvate sulfurtransferase: SNSL254_A2728; thiosulfate sulfurtransferase: SNSL254_A3792; thiosulfate sulfurtransferase: SNSL254_A1810.
  P1,P4-Bis(5'-adenosyl)tetraphosphate <=> ADP. P1,P4-Bis(5'-adenosyl)tetraphosphate + H2O <=> 2 ADP (R00125, EC 3.6.1.41). Catalysed by bis(5'-nucleosyl)-tetraphosphatase (symmetrical): SNSL254_A0093.
  AMP <=> Adenine. AMP + H2O <=> Adenine + D-Ribose 5-phosphate (R00182, EC 3.2.2.4). Catalysed by AMP nucleosidase: amn (SNSL254_A2179); pyrimidine/purine-5'-nucleotide nucleosidase: SNSL254_A3192.
